One subsystem of AGORA2 Escherichia coli P0304816 2, a genome-scale metabolic model of Escherichia coli P0304816 2, version 2.01: 3 reactions and 2 genes.

1. 6, 7-Dihydropteridine Reductase, EC 1.5.1.34
   6,7-dihydrobiopterin + H+ + NADH → NAD+ + 5,6,7,8-tetrahydrobiopterin  (cytosol)
   Genes: ECP03048162_RS05110
   MetaNetX MNXR97436

2. GTP Cyclohydrolase I, EC 3.5.4.16
   GTP + H2O → 7,8-dihydroneopterin 3-triphosphate(4-) + Formate + H+  (cytosol)
   Genes: 1116178.3.2692_1.peg
   Rhea 17476; KEGG R00424; MetaNetX MNXR100453

3. NADPH:6, 7-Dihydropteridine Oxidoreductase Ec:1.5.1.34
   6,7-dihydrobiopterin + H+ + NADPH → NADP+ + 5,6,7,8-tetrahydrobiopterin  (cytosol)
   Genes: ECP03048162_RS05110
   MetaNetX MNXR105334

Genes: ECP03048162_RS05110, 1116178.3.2692_1.peg

Subsystem: Tetrahydrobiopterin metabolism